One subsystem of AGORA 1.03 Butyrivibrio fibrisolvens 16/4, a genome-scale metabolic model of Butyrivibrio fibrisolvens 16/4: 13 reactions and 13 genes.

1. aldehyde dehydrogenase (aminoacetaldehyde, nad[c])
   Aminoacetaldehyde + H2O + NAD+ <-> Glycine + 2 H+ + NADH  (cytosol)
   Genes: 657324.3.peg.2080

2. acetaldehyde dehydrogenase (acetylating), EC 1.2.1.10
   acetaldehyde + CoA + NAD+ <-> Acetyl-CoA + H+ + NADH  (cytosol)
   Genes: 657324.3.peg.1223

3. Acetyl-CoA:carbon-dioxide ligase (ADP-forming)
   Acetyl-CoA + Carboxybiotin-carboxyl-carrier protein -> Holocarboxylase (biotin covalent bound to Lys residue of apoC) + Malonyl-CoA  (cytosol)
   Genes: 657324.3.peg.1602 or (657324.3.peg.595 and 657324.3.peg.596)

4. Pyruvate-flavodoxin oxidoreductase (EC 1.2.7.-)
   Acetyl-CoA + CO2 + Reduced ferredoxin <-> CoA + Oxidized ferredoxin + H+ + pyruvate  (cytosol)
   Genes: 657324.3.peg.842

5. D-Lactate Dehydrogenase, EC 1.1.1.28
   (R)-lactate + NAD+ <-> H+ + NADH + pyruvate  (cytosol)

6. L-Lactate dehydrogenase, reversible
   2 Ferricytochrome c + (S)-lactate <-> 2 Ferrocytochrome C + 2 H+ + pyruvate  (cytosol)
   Genes: 657324.3.peg.2889

7. pyruvate formate lyase, EC 2.3.1.54
   CoA + pyruvate -> Acetyl-CoA + Formate  (cytosol)
   Genes: 657324.3.peg.56 and 657324.3.peg.57

8. phosphotransacetylase, EC 2.3.1.8
   Acetyl-CoA + phosphate <-> Acetyl phosphate + CoA  (cytosol)
   Genes: 657324.3.peg.3090

9. acetate kinase, EC 2.7.2.1, 2.7.2.15
   acetate + ATP <-> Acetyl phosphate + ADP  (cytosol)
   Genes: 657324.3.peg.1854

10. alcohol dehydrogenase (glycerol), EC 1.1.1.21, 1.1.1.72
   D-Glyceraldehyde + H+ + NADH <-> Glycerol + NAD+  (cytosol)
   Genes: 657324.3.peg.1223

11. L-Lactate dehydrogenase (ubiquinone), EC 1.1.2.3
   (S)-lactate + Ubiquinone-8 -> pyruvate + Ubiquinol-8  (cytosol)
   Genes: 657324.3.peg.2889

12. L-Lactate dehydrogenase (menaquinone), EC 1.1.2.3
   (S)-lactate + Menaquinone 8 -> Menaquinol 8 + pyruvate  (cytosol)
   Genes: 657324.3.peg.2889

13. Methylglyoxal Synthase, EC 4.2.3.3
   Dihydroxyacetone phosphate -> methylglyoxal + phosphate  (cytosol)
   Genes: 657324.3.peg.1740 or 657324.3.peg.2616

Genes: 657324.3.peg.2080, 657324.3.peg.1223, 657324.3.peg.1602, 657324.3.peg.595, 657324.3.peg.596, 657324.3.peg.1854, 657324.3.peg.2889, 657324.3.peg.1740, 657324.3.peg.2616, 657324.3.peg.56, 657324.3.peg.57, 657324.3.peg.842, 657324.3.peg.3090

Subsystem: Pyruvate metabolism